AGORA2 Streptococcus pneumoniae PCS8203: Squalene and cholesterol synthesis
Organism: Streptococcus pneumoniae PCS8203
5 reactions and 5 genes.

1. Hydroxymethylglutaryl CoA synthase (HMGCOAS), EC 2.3.3.10
   CoA + H+ + Hydroxymethylglutaryl-CoA <=> Acetoacetyl-CoA + Acetyl-CoA + H2O  (cytosol)
   Genes: Streptococcus_pneumoniae_PCS8203__.RAST.CDS.1974

2. Mevalonate Kinase (ATP) Cytosol (MEVK1c)
   ATP + (R)-mevalonate => (R)-5-phosphonatomevalonate(3-) + ADP + H+  (cytosol)
   Genes: Streptococcus_pneumoniae_PCS8203__.RAST.CDS.1642

3. Phosphomevalonate Kinase, Cytosol (PMEVKc)
   (R)-5-phosphonatomevalonate(3-) + ATP => (R)-5-Diphosphomevalonate + ADP  (cytosol)
   Genes: Streptococcus_pneumoniae_PCS8203__.RAST.CDS.1640

4. Diphosphomevalonate Decarboxylase, Cytosol (DPMVDc)
   (R)-5-Diphosphomevalonate + ATP => ADP + CO2 + Isopentenyl diphosphate + phosphate  (cytosol)
   Genes: Streptococcus_pneumoniae_PCS8203__.RAST.CDS.1641

5. Isopentenyl-Diphosphate D-Isomerase (IPDDI), EC 5.3.3.2
   Isopentenyl diphosphate <=> Dimethylallyl diphosphate  (cytosol)
   Genes: Streptococcus_pneumoniae_PCS8203__.RAST.CDS.1639